Pentose phosphate pathway in Corynebacterium glutamicum ATCC 13032
Subsystem of iCW773R (tibbdc/ECMpy), a genome-scale metabolic model of Corynebacterium glutamicum ATCC 13032. It holds 8 reactions and 7 genes.
The model file names no subsystems; reactions are grouped by the subsystem or pathway that their identifiers have in BiGG, VMH, KEGG or MetaCyc, so a group may be only a fragment of its pathway.

1. glucose 6-phosphate dehydrogenase (G6PDH2r), EC 1.1.1.49
   D-Glucose 6-phosphate + NADP+ → 6-phospho-D-glucono-1,5-lactone + H+ + NADPH  (cytosol)
   Genes: zwf(Cgl1576)

2. 6-phosphogluconolactonase (PGL), EC 3.1.1.31
   6-phospho-D-glucono-1,5-lactone + H2O → 6-Phospho-D-gluconate + H+  (cytosol)
   Genes: pgl

3. phosphogluconate dehydrogenase (GND), EC 1.1.1.44
   6-Phospho-D-gluconate + NADP+ → CO2 + NADPH + D-Ribulose 5-phosphate  (cytosol)
   Genes: gndA(Cgl1452)

4. ribulose 5-phosphate 3-epimerase (RPE), EC 5.1.3.1
   D-Ribulose 5-phosphate → D-Xylulose 5-phosphate  (cytosol)
   Genes: rpe

5. transketolase (TKT1), EC 2.2.1.1
   alpha-D-Ribose 5-phosphate + D-Xylulose 5-phosphate → Glyceraldehyde 3-phosphate + Sedoheptulose 7-phosphate  (cytosol)
   Genes: tkt(Cgl1574)

6. transaldolase (TALA), EC 2.2.1.2
   Glyceraldehyde 3-phosphate + Sedoheptulose 7-phosphate → D-Erythrose 4-phosphate + D-Fructose 6-phosphate  (cytosol)
   Genes: tal

7. transketolase (TKT2), EC 2.2.1.2
   D-Erythrose 4-phosphate + D-Xylulose 5-phosphate → D-Fructose 6-phosphate + Glyceraldehyde 3-phosphate  (cytosol)
   Genes: tal

8. ribose-5-phosphate isomerase (RPI), EC 5.3.1.6
   alpha-D-Ribose 5-phosphate → D-Ribulose 5-phosphate  (cytosol)
   Genes: CGL_RS12005

Genes: zwf(Cgl1576), gndA(Cgl1452), pgl, rpe, CGL_RS12005, tal, tkt(Cgl1574)